Monobactam biosynthesis - Burkholderia pseudomallei 1106a
KEGG pathway bpl00261
Organism: Burkholderia pseudomallei 1106a (Prokaryotes > Bacteria > Betaproteobacteria > Burkholderia)
Projected from a reference pathway through KEGG orthologs, so not all of it need apply to this organism.
Only part of this genome's gene assignments is listed here.
Class: Metabolism > Biosynthesis of other secondary metabolites

Monobactams are beta-lactam antibiotics containing a monocyclic beta-lactam nucleus, which is structurally different from penicillin and cephalosporin core structures with another fused ring. This diagram shows biosynthesis of nocardicin A, a naturally occurring monobactam, via the pentapeptide formed by condensation of L-4-hydroxyphenylglycine (L-pHPG), L-arginine and L-serine. Other naturally occurring monobactams are also shown but the biosynthetic pathway is not yet fully characterized. Sulfazecin and other 3-aminomonobactamic acid derivatives are derived from serine or threonine, and tabtoxinine-beta-lactam is a phytotoxin. Aztreonam, a synthetic monobactam originally isolated as SQ 26,180 from Chromobacterium violaceum, is the first clinically used monobactam.

## Reactions
- L-4-Hydroxyphenylglycine + L-Arginine + L-Serine => Nocardicin G. 5 ATP + 3 L-4-Hydroxyphenylglycine + L-Arginine + L-Serine + H2O <=> 5 AMP + 5 Diphosphate + Nocardicin G + L-4-Hydroxyphenylglycyl-L-arginine (R10880). Catalysed by MbtH protein: BURPS1106A_1932, mbtH (BURPS1106A_A1707).
- L-Aspartate => 4-Phospho-L-aspartate. ATP + L-Aspartate <=> ADP + 4-Phospho-L-aspartate (R00480, EC 2.7.2.4). Catalysed by aspartate kinase: lysC (BURPS1106A_2591).
- Sulfate => Adenylyl sulfate. ATP + Sulfate <=> Diphosphate + Adenylyl sulfate (R00529, EC 2.7.7.4). Catalysed by sulfate adenylyltransferase subunit 1: cysN (BURPS1106A_1017); sulfate adenylyltransferase subunit 2: cysD (BURPS1106A_1016), cysD (BURPS1106A_2563).
- Pyruvate + L-Aspartate 4-semialdehyde => (2S,4S)-4-Hydroxy-2,3,4,5-tetrahydrodipicolinate. L-Aspartate 4-semialdehyde + Pyruvate <=> (2S,4S)-4-Hydroxy-2,3,4,5-tetrahydrodipicolinate + H2O (R10147, EC 4.3.3.7). Catalysed by 4-hydroxy-tetrahydrodipicolinate synthase: dapA (BURPS1106A_0382), BURPS1106A_1006.
- (2S,4S)-4-Hydroxy-2,3,4,5-tetrahydrodipicolinate => 2,3,4,5-Tetrahydrodipicolinate. 2,3,4,5-Tetrahydrodipicolinate + NAD+ + H2O <=> (2S,4S)-4-Hydroxy-2,3,4,5-tetrahydrodipicolinate + NADH + H+ (R04198, EC 1.17.1.8). Catalysed by 4-hydroxy-tetrahydrodipicolinate reductase: dapB (BURPS1106A_3453).
- (2S,4S)-4-Hydroxy-2,3,4,5-tetrahydrodipicolinate => 2,3,4,5-Tetrahydrodipicolinate. 2,3,4,5-Tetrahydrodipicolinate + NADP+ + H2O <=> (2S,4S)-4-Hydroxy-2,3,4,5-tetrahydrodipicolinate + NADPH + H+ (R04199, EC 1.17.1.8). Catalysed by 4-hydroxy-tetrahydrodipicolinate reductase: dapB.

## Other genes on the map
- asd (BURPS1106A_A2311): aspartate-semialdehyde dehydrogenase [K00133; EC 1.2.1.11]
